Retinol metabolism in Pseudomonas aeruginosa
Subsystem of Pseudomonas_aeruginosa_M37351_SEED_model (liaochen1988/Source_code_for_Pseudomonas_Metabolomics_Paper), a genome-scale metabolic model of Pseudomonas aeruginosa. It holds 7 reactions and 8 genes.
The model file names no subsystems; reactions are grouped by the subsystem or pathway that their identifiers have in BiGG, VMH, KEGG or MetaCyc, so a group may be only a fragment of its pathway.

1. Palmitoyl-CoA:retinol O-acyltransferase, EC 2.3.1.76
   Palmitoyl-CoA + Retinol <-> CoA + Retinol palmitate  (cytosol_0)
   Genes: fig|287.6623.peg.1770

2. beta-Carotene:oxygen 15,15'-oxidoreductase (bond-cleaving), EC 1.13.11.63, 1.14.99.36
   O2 + beta-Carotene <-> 2 Retinal  (cytosol_0)
   Genes: fig|287.6623.peg.1674

3. Retinol:NAD+ oxidoreductase, EC 1.1.1.1, 1.1.1.105
   NAD + Retinol <-> NADH + H+ + Retinal  (cytosol_0)
   Genes: fig|287.6623.peg.2102 or fig|287.6623.peg.6411 or fig|287.6623.peg.6163 or fig|287.6623.peg.3100 or fig|287.6623.peg.3298

4. retinal:NAD+ oxidoreductase, EC 1.2.1.36
   H2O + NAD + Retinal <-> NADH + 2 H+ + Tretin M  (cytosol_0)
   Genes: fig|287.6623.peg.983

5. Acyl-CoA:retinol O-acyltransferase, EC 2.3.1.76
   Retinol + Acyl-CoA <-> CoA + H+ + Retinyl ester  (cytosol_0)
   Genes: fig|287.6623.peg.1770

6. Palmitoyl-CoA:retinol O-acyltransferase, EC 2.3.1.76
   Palmitoyl-CoA + 11-cis-Retinol <-> CoA + 11-cis-Retinyl palmitate  (cytosol_0)
   Genes: fig|287.6623.peg.1770

7. retinal:NAD+ oxidoreductase, EC 1.2.1.36
   H2O + NAD + 9-cis-Retinal <-> NADH + 2 H+ + 9-cis-Retinoic acid  (cytosol_0)
   Genes: fig|287.6623.peg.983